One subsystem of 1261069.4 (emmamglass/bacterialvaginosis_interactions), a genome-scale metabolic model of Gardnerella vaginalis JCP8481A: 3 reactions and 3 genes.
The model file names no subsystems; reactions are grouped by the subsystem or pathway that their identifiers have in BiGG, VMH, KEGG or MetaCyc, so a group may be only a fragment of its pathway.
Identifiers like gva:HMPREF0424_0462 are KEGG genes, often of other species, which seem to stand in for this genome's matching genes.

1. ATP:D-fructose 6-phosphotransferase, EC 2.7.1.1, 2.7.1.4
   D-Fructose + ATP <=> 6-O-phosphonato-beta-D-fructofuranose + ADP + H+  (cytosol)
   Genes: gva:HMPREF0424_0462

2. D-Fructose 1-phosphate D-glyceraldehyde-3-phosphate-lyase, EC 4.1.2.13
   D-fructose-1-phosphate <=> D-Glyceraldehyde + Glycerone-phosphate  (cytosol)
   Genes: gva:HMPREF0424_0114

3. D-Mannose 6-phosphate 1,6-phosphomutase, EC 5.4.2.8
   D-Mannose1-phosphate <=> D-mannose-6-phosphate  (cytosol)
   Genes: actz:CWT12_07370

Subsystem: Fructose and mannose metabolism